Pathway: Metabolic pathways - Candidatus Mycobacterium methanotrophicum (part 5 of 5)
KEGG pathway mmeh01100
Organism: Candidatus Mycobacterium methanotrophicum (Prokaryotes > Bacteria > Actinomycetota > Mycobacterium)
Projected from a reference pathway through KEGG orthologs, so not all of it need apply to this organism.
Only part of this genome's gene assignments is listed here.

[Further reactions]
* Adenosine <=> Adenine. Adenosine + Orthophosphate <=> Adenine + alpha-D-Ribose 1-phosphate (R01561, EC 2.4.2.1). Catalysed by purine-nucleoside/S-methyl-5'-thioadenosine phosphorylase / adenosine deaminase: pgeF.
* ATP <=> AMP. ATP + H2O <=> AMP + Diphosphate (R00087, EC 3.6.1.9). Catalysed by nucleoside triphosphate diphosphatase: M5I08_07970.
* Cob(I)yrinate a,c diamide <=> Adenosyl cobyrinate a,c diamide. Cob(I)yrinate a,c diamide + ATP <=> Adenosyl cobyrinate a,c diamide + Triphosphate (R05220, EC 2.5.1.17). Catalysed by cob(I)alamin adenosyltransferase: cobO.
* IMP <=> Hypoxanthine. IMP + Diphosphate <=> Hypoxanthine + 5-Phospho-alpha-D-ribose 1-diphosphate (R01132, EC 2.4.2.8). Catalysed by hypoxanthine phosphoribosyltransferase: hpt.
* IMP <=> GMP. IMP + Ammonia + NADP+ <=> GMP + NADPH + H+ (R01134, EC 1.7.1.7). Catalysed by GMP reductase: M5I08_16585.
* Dimethylallyl diphosphate <=> tRNA containing 6-isopentenyladenosine. Dimethylallyl diphosphate + tRNA adenine <=> Diphosphate + tRNA containing 6-isopentenyladenosine (R01122, EC 2.5.1.75). Catalysed by tRNA dimethylallyltransferase: miaA (M5I08_18475).
* 3-Methyl-2-oxobutanoic acid <=> L-Valine. L-Valine + Pyruvate <=> 3-Methyl-2-oxobutanoic acid + L-Alanine (R01215, EC 2.6.1.66). Catalysed by alanine-synthesizing transaminase: M5I08_22745.
* 3-Methyl-2-oxobutanoic acid <=> [Dihydrolipoyllysine-residue (2-methylpropanoyl)transferase] S-(2-methylpropanoyl)dihydrolipoyllysine. 3-Methyl-2-oxobutanoic acid + Enzyme N6-(lipoyl)lysine <=> [Dihydrolipoyllysine-residue (2-methylpropanoyl)transferase] S-(2-methylpropanoyl)dihydrolipoyllysine + CO2 (R01701, EC 1.2.4.4). Catalysed by 2-oxoisovalerate dehydrogenase E1 component subunit alpha: pdhA; 2-oxoisovalerate dehydrogenase E1 component subunit beta: bkdB.
* 2-Oxobutanoate <=> 2-(alpha-Hydroxypropyl)thiamine diphosphate. 2-Oxobutanoate + Thiamin diphosphate <=> 2-(alpha-Hydroxypropyl)thiamine diphosphate + CO2 (R10996, EC 1.2.4.4). Catalysed by 2-oxoisovalerate dehydrogenase E1 component subunit alpha: pdhA; 2-oxoisovalerate dehydrogenase E1 component subunit beta: bkdB.
* 2-(alpha-Hydroxypropyl)thiamine diphosphate <=> Enzyme N6-(S-propyldihydrolipoyl)lysine. 2-(alpha-Hydroxypropyl)thiamine diphosphate + Enzyme N6-(lipoyl)lysine <=> Enzyme N6-(S-propyldihydrolipoyl)lysine + Thiamin diphosphate (R10997, EC 1.2.4.4). Catalysed by 2-oxoisovalerate dehydrogenase E1 component subunit alpha: pdhA; 2-oxoisovalerate dehydrogenase E1 component subunit beta: bkdB.
* (S)-3-Methyl-2-oxopentanoic acid <=> [Dihydrolipoyllysine-residue (2-methylpropanoyl)transferase] S-(2-methylbutanoyl)dihydrolipoyllysine. (S)-3-Methyl-2-oxopentanoic acid + Enzyme N6-(lipoyl)lysine <=> [Dihydrolipoyllysine-residue (2-methylpropanoyl)transferase] S-(2-methylbutanoyl)dihydrolipoyllysine + CO2 (R04225, EC 1.2.4.4). Catalysed by 2-oxoisovalerate dehydrogenase E1 component subunit alpha: pdhA; 2-oxoisovalerate dehydrogenase E1 component subunit beta: bkdB.
* D-Fructose 1-phosphate <=> Glycerone phosphate. D-Fructose 1-phosphate <=> Glycerone phosphate + D-Glyceraldehyde (R02568, EC 4.1.2.13). Catalysed by fructose-bisphosphate aldolase, class I: M5I08_10260; fructose-bisphosphate aldolase, class II: fbaA.
* CTP <=> CMP. CTP + H2O <=> CMP + Diphosphate (R00515, EC 3.6.1.9, 3.6.1.-). Catalysed by nucleoside triphosphate diphosphatase: M5I08_07970; nucleoside triphosphate pyrophosphatase: M5I08_08920.
* CDP <=> CMP. ATP + CMP <=> ADP + CDP (R00512, EC 2.7.4.25). Catalysed by CMP/dCMP kinase: cmk (M5I08_10185).
* dCTP <=> dUTP. dCTP + H2O <=> dUTP + Ammonia (R02325, EC 3.5.4.13). Catalysed by dCTP deaminase: dcd (M5I08_22790).
* Chitobiose <=> N-Acetyl-D-glucosamine. Chitobiose + H2O <=> 2 N-Acetyl-D-glucosamine (R00022, EC 3.2.1.52). Catalysed by beta-N-acetylhexosaminidase: M5I08_23245.
* Uroporphyrinogen I <=> Coproporphyrinogen I. Uroporphyrinogen I <=> Coproporphyrinogen I + 4 CO2 (R04972, EC 4.1.1.37). Catalysed by uroporphyrinogen decarboxylase: hemE.
* Protoporphyrin <=> Magnesium protoporphyrin. ATP + Protoporphyrin + Magnesium cation + H2O <=> ADP + Orthophosphate + Magnesium protoporphyrin + 2 H+ (R03877, EC 6.6.1.1). Catalysed by magnesium chelatase subunit D: M5I08_19015.
* Hydroxyproline <=> L-1-Pyrroline-3-hydroxy-5-carboxylate. Hydroxyproline + NAD+ <=> L-1-Pyrroline-3-hydroxy-5-carboxylate + NADH + H+ (R03291, EC 1.5.1.2). Catalysed by pyrroline-5-carboxylate reductase: proC.
* Hydroxyproline <=> L-1-Pyrroline-3-hydroxy-5-carboxylate. Hydroxyproline + NADP+ <=> L-1-Pyrroline-3-hydroxy-5-carboxylate + NADPH + H+ (R03293, EC 1.5.1.2). Catalysed by pyrroline-5-carboxylate reductase: proC.
* alpha-D-Ribose 1-phosphate <=> D-Ribose 5-phosphate (R01057, EC 5.4.2.2). Catalysed by phosphoglucomutase: pgm.
* UMP <=> UTP. UTP + H2O <=> UMP + Diphosphate (R00662, EC 3.6.1.9, 3.6.1.-). Catalysed by nucleoside triphosphate diphosphatase: M5I08_07970; nucleoside triphosphate pyrophosphatase: M5I08_08920.
* UMP <=> Uracil. UMP + Diphosphate <=> Uracil + 5-Phospho-alpha-D-ribose 1-diphosphate (R00966, EC 2.4.2.9). Catalysed by uracil phosphoribosyltransferase: upp (M5I08_08775); pyrimidine operon attenuation protein / uracil phosphoribosyltransferase: pyrR (M5I08_12170).
* Thiamin diphosphate <=> Thiamin monophosphate. Thiamin diphosphate + H2O <=> Thiamin monophosphate + Orthophosphate (R00615, EC 3.6.1.-). Catalysed by ribosome biogenesis GTPase / thiamine phosphate phosphatase: rsgA.
* Inositol 1-phosphate <=> myo-Inositol. Inositol 1-phosphate + H2O <=> myo-Inositol + Orthophosphate (R01185, EC 3.1.3.25). Catalysed by myo-inositol-1(or 4)-monophosphatase: M5I08_09610.
* Triacylated phosphatidyl-myo-inositol monomannoside <=> Triacylated phosphatidyl-myo-inositol dimannoside. GDP-D-mannose + Triacylated phosphatidyl-myo-inositol monomannoside <=> GDP + Triacylated phosphatidyl-myo-inositol dimannoside (R12041, EC 2.4.1.346). Catalysed by phosphatidyl-myo-inositol dimannoside synthase: pimB (M5I08_13885).
* Phosphatidyl-myo-inositol monomannoside <=> Phosphatidyl-myo-inositol dimannoside. GDP-D-mannose + Phosphatidyl-myo-inositol monomannoside <=> GDP + Phosphatidyl-myo-inositol dimannoside (R12040, EC 2.4.1.346). Catalysed by phosphatidyl-myo-inositol dimannoside synthase: pimB.
* 2-Polyprenyl-6-methoxy-1,4-benzoquinone <=> 2-Polyprenyl-3-methyl-6-methoxy-1,4-benzoquinone. 2-Polyprenyl-6-methoxy-1,4-benzoquinone + S-Adenosyl-L-methionine <=> 2-Polyprenyl-3-methyl-6-methoxy-1,4-benzoquinone + S-Adenosyl-L-homocysteine (R08774). Catalysed by demethylmenaquinone methyltransferase / 2-methoxy-6-polyprenyl-1,4-benzoquinol methylase: M5I08_07000.
* Links Ubiquinol and Ubiquinone. 2 Ubiquinol + Oxygen + 4 H+ <=> 2 Ubiquinone + 2 H2O + 4 H+ (R11325, EC 7.1.1.7). Catalysed by cytochrome bd ubiquinol oxidase subunit II: cydB (M5I08_09730).
* L-Homocysteine <=> L-Methionine. S-Methyl-L-methionine + L-Homocysteine <=> 2 L-Methionine (R11063, EC 2.1.1.10). Catalysed by homocysteine S-methyltransferase: mmuM (M5I08_11110).
* UDP-N-acetylmuramoyl-L-alanyl-D-glutamyl-6-carboxy-L-lysyl-D-alanyl-D-alanine <=> Undecaprenyl-diphospho-N-acetylmuramoyl-L-alanyl-D-glutamyl-meso-2,6-diaminopimeloyl-D-alanyl-D-alanine. UDP-N-acetylmuramoyl-L-alanyl-D-glutamyl-6-carboxy-L-lysyl-D-alanyl-D-alanine + di-trans,poly-cis-Undecaprenyl phosphate <=> UMP + Undecaprenyl-diphospho-N-acetylmuramoyl-L-alanyl-D-glutamyl-meso-2,6-diaminopimeloyl-D-alanyl-D-alanine (R05630, EC 2.7.8.13). Catalysed by phospho-N-acetylmuramoyl-pentapeptide-transferase: mraY (M5I08_13735).
* Undecaprenyl-diphospho-N-acetylmuramoyl-L-alanyl-D-glutamyl-meso-2,6-diaminopimeloyl-D-alanyl-D-alanine <=> Undecaprenyl-diphospho-N-acetylmuramoyl-(N-acetylglucosamine)-L-alanyl-D-glutamyl-meso-2,6-diaminopimeloyl-D-alanyl-D-alanine. Undecaprenyl-diphospho-N-acetylmuramoyl-L-alanyl-D-glutamyl-meso-2,6-diaminopimeloyl-D-alanyl-D-alanine + UDP-N-acetyl-alpha-D-glucosamine <=> Undecaprenyl-diphospho-N-acetylmuramoyl-(N-acetylglucosamine)-L-alanyl-D-glutamyl-meso-2,6-diaminopimeloyl-D-alanyl-D-alanine + UDP (R05032, EC 2.4.1.227). Catalysed by UDP-N-acetylglucosamine--N-acetylmuramyl-(pentapeptide) pyrophosphoryl-undecaprenol N-acetylglucosamine transferase: murG (M5I08_13720).
* UDP-glucose <=> D-Glucose 1-phosphate. UDP-glucose + H2O <=> UMP + D-Glucose 1-phosphate (R00287, EC 3.6.1.9). Catalysed by nucleoside triphosphate diphosphatase: M5I08_07970.
* alpha,alpha-Trehalose <=> D-Glucose. alpha,alpha-Trehalose + Orthophosphate <=> D-Glucose + beta-D-Glucose 1-phosphate (R02727, EC 2.4.1.64). Catalysed by alpha,alpha-trehalose phosphorylase: M5I08_10290.
* UDP-glucose <=> alpha,alpha'-Trehalose 6-phosphate. UDP-glucose + alpha-D-Glucose 6-phosphate <=> UDP + alpha,alpha'-Trehalose 6-phosphate (R02737, EC 2.4.1.15). Catalysed by trehalose 6-phosphate synthase: M5I08_05880.
* alpha,alpha'-Trehalose 6-phosphate <=> alpha,alpha-Trehalose. alpha,alpha'-Trehalose 6-phosphate + H2O <=> alpha,alpha-Trehalose + Orthophosphate (R02778, EC 3.1.3.12). Catalysed by trehalose 6-phosphate phosphatase: otsB (M5I08_08535).
* (Indol-3-yl)acetamide <=> Indole-3-acetate. (Indol-3-yl)acetamide + H2O <=> Indole-3-acetate + Ammonia (R03096, EC 3.5.1.4). Catalysed by amidase: M5I08_15615, M5I08_18805.
* 3-Hydroxyanthranilate <=> Cinnavalininate. 2 3-Hydroxyanthranilate + 4 Oxygen <=> Cinnavalininate + 2 Superoxide + 2 Hydrogen peroxide + 2 H+ (R02670, EC 1.11.1.21). Catalysed by catalase-peroxidase: katG.
* Nicotinate D-ribonucleotide <=> Deamino-NAD+. Deamino-NAD+ + H2O <=> AMP + Nicotinate D-ribonucleotide (R03004, EC 3.6.1.22, 3.6.1.9). Catalysed by NAD+ diphosphatase: nudC (M5I08_09425); nucleoside triphosphate diphosphatase: M5I08_07970.
* NAD+ <=> NADP+. NADPH + NAD+ + H+ <=> NADP+ + NADH + H+ (R13176, EC 7.1.1.1). Catalysed by proton-translocating NAD(P)+ transhydrogenase subunit beta: M5I08_23670.
* dGDP <=> dGMP. ATP + dGMP <=> ADP + dGDP (R02090, EC 2.7.4.8). Catalysed by guanylate kinase: gmk.
* dCDP <=> dCMP. ATP + dCMP <=> ADP + dCDP (R01665, EC 2.7.4.25). Catalysed by CMP/dCMP kinase: cmk.
* Links Enzyme N6-(lipoyl)lysine + 4-Methyl-2-oxopentanoate and [Dihydrolipoyllysine-residue (2-methylpropanoyl)transferase] S-(3-methylbutanoyl)dihydrolipoyllysine. 4-Methyl-2-oxopentanoate + Enzyme N6-(lipoyl)lysine <=> [Dihydrolipoyllysine-residue (2-methylpropanoyl)transferase] S-(3-methylbutanoyl)dihydrolipoyllysine + CO2 (R01702, EC 1.2.4.4). Catalysed by 2-oxoisovalerate dehydrogenase E1 component subunit alpha: pdhA; 2-oxoisovalerate dehydrogenase E1 component subunit beta: bkdB.
* L-Alanine <=> Pyruvate. L-Alanine + NAD+ + H2O <=> Pyruvate + Ammonia + NADH + H+ (R00396, EC 1.4.1.1). Catalysed by alanine dehydrogenase: ald (M5I08_18800).
* L-Alanine <=> D-Alanine (R00401, EC 5.1.1.1). Catalysed by alanine racemase: alr (M5I08_08090).
* Formyl-CoA <=> Oxalyl-CoA. Oxalyl-CoA <=> Formyl-CoA + CO2 (R01908, EC 4.1.1.8). Catalysed by oxalyl-CoA decarboxylase: oxc (M5I08_22410).
* L-Citrulline <=> L-Arginine. L-Arginine + H2O <=> L-Citrulline + Ammonia (R00552, EC 3.5.3.6). Catalysed by arginine deiminase: arcA (M5I08_07545).
* 4-Guanidinobutanamide <=> 4-Guanidinobutanoate. 4-Guanidinobutanamide + H2O <=> 4-Guanidinobutanoate + Ammonia (R03180, EC 3.5.1.4). Catalysed by amidase: M5I08_15615, M5I08_18805.
* Indole <=> L-Tryptophan. L-Serine + Indole <=> L-Tryptophan + H2O (R00674, EC 4.2.1.20). Catalysed by tryptophan synthase alpha chain: trpA; tryptophan synthase beta chain: trpB.
* Pyridoxal phosphate <=> Pyridoxamine phosphate. Pyridoxamine phosphate + H2O + Oxygen <=> Pyridoxal phosphate + Ammonia + Hydrogen peroxide (R00277, EC 1.4.3.5). Catalysed by pyridoxamine 5'-phosphate oxidase: pdxH.
* D-Gluconic acid <=> 6-Phospho-D-gluconate. ATP + D-Gluconic acid <=> ADP + 6-Phospho-D-gluconate (R01737, EC 2.7.1.12). Catalysed by gluconokinase: M5I08_13450.
* O-Phospho-L-serine <=> L-Cysteine. O-Phospho-L-serine + Hydrogen sulfide <=> L-Cysteine + Orthophosphate (R07274, EC 2.5.1.47). Catalysed by cysteine synthase: cysK.
* Thymine <=> Thymidine. Thymidine + Orthophosphate <=> Thymine + 2-Deoxy-D-ribose 1-phosphate (R01570, EC 2.4.2.4). Catalysed by thymidine phosphorylase: M5I08_08745.
* dTTP <=> dTMP. dTTP + H2O <=> dTMP + Diphosphate (R11323, EC 3.6.1.9, 3.6.1.-). Catalysed by nucleoside triphosphate diphosphatase: M5I08_07970; nucleoside triphosphate pyrophosphatase: M5I08_08920.
* 7,8-Diaminononanoate <=> 8-Amino-7-(carboxyamino)nonanoate. 7,8-Diaminononanoate + CO2 <=> 8-Amino-7-(carboxyamino)nonanoate (R12933, EC 6.3.3.3). Catalysed by dethiobiotin synthetase: bioD.
* 3-Hydroxypimeloyl-CoA <=> 3-Oxopimeloyl-CoA. 3-Hydroxypimeloyl-CoA + NAD+ <=> 3-Oxopimeloyl-CoA + NADH + H+ (R05305, EC 1.1.1.35). Catalysed by 3-hydroxyacyl-CoA dehydrogenase / enoyl-CoA hydratase / 3-hydroxybutyryl-CoA epimerase: M5I08_02080.
* HCO3- <=> CO2. HCO3- + H+ <=> CO2 + H2O (R10092, EC 4.2.1.1). Catalysed by carbonic anhydrase: M5I08_21660.
* ADP-glucose <=> alpha-Maltose 1-phosphate. ADP-glucose + D-Glucose 1-phosphate <=> ADP + alpha-Maltose 1-phosphate (R11530, EC 2.4.1.342). Catalysed by alpha-maltose-1-phosphate synthase: glgA (M5I08_15505).
* Starch <=> Dextrin. Starch <=> Dextrin + Maltose (R02112, EC 3.2.1.1, 3.2.1.133). Catalysed by cyclomaltodextrinase / maltogenic alpha-amylase / neopullulanase: M5I08_16460; maltose alpha-D-glucosyltransferase / alpha-amylase: treS (M5I08_23845).
* Cyclomaltodextrin <=> Maltodextrin. Cyclomaltodextrin + H2O <=> Maltodextrin (R03122, EC 3.2.1.54). Catalysed by cyclomaltodextrinase / maltogenic alpha-amylase / neopullulanase: M5I08_16460.
* Maltodextrin <=> Maltose. Maltodextrin + H2O <=> Maltose (R11262, EC 3.2.1.1, 3.2.1.133). Catalysed by cyclomaltodextrinase / maltogenic alpha-amylase / neopullulanase: M5I08_16460; maltose alpha-D-glucosyltransferase / alpha-amylase: treS.
* Maltose <=> alpha,alpha-Trehalose (R01557, EC 5.4.99.16). Catalysed by maltose alpha-D-glucosyltransferase / alpha-amylase: treS.
* Maltose <=> D-Glucose. Amylose + n D-Glucose <=> n Maltose (R05196, EC 2.4.1.25). Catalysed by 4-alpha-glucanotransferase: malQ.
* Maltose <=> alpha-Maltose 1-phosphate. ATP + Maltose <=> ADP + alpha-Maltose 1-phosphate (R09945, EC 2.7.1.175). Catalysed by maltokinase: M5I08_23840.
* Reduced FMN <=> Dimethylbenzimidazole. Reduced FMN + Oxygen <=> Dimethylbenzimidazole + D-Erythrose 4-phosphate + H2O (R09083, EC 1.13.11.79). Catalysed by 5,6-dimethylbenzimidazole synthase: bluB (M5I08_22965).
* Formaldehyde <=> Formate. Formaldehyde + NAD+ + H2O <=> Formate + NADH + H+ (R00604, EC 1.2.1.46). Catalysed by glutathione-independent formaldehyde dehydrogenase: fdhA (M5I08_17320).
* Methylamine <=> N-Methyl-L-glutamate. Methylamine + L-Glutamate <=> Ammonia + N-Methyl-L-glutamate (R01586, EC 2.1.1.21). Catalysed by methylamine---glutamate N-methyltransferase subunit C: M5I08_26020.
* Propanoate <=> Propanoyl-CoA. ATP + Propanoate + CoA <=> AMP + Diphosphate + Propanoyl-CoA (R00925, EC 6.2.1.1). Catalysed by acetyl-CoA synthetase: acs.
* Propanoate <=> Propanoyl phosphate. ATP + Propanoate <=> ADP + Propanoyl phosphate (R01353, EC 2.7.2.1). Catalysed by acetate kinase: M5I08_21325.
* D-Tagatose 6-phosphate <=> D-Tagatose 1,6-bisphosphate. D-Tagatose 6-phosphate + ATP <=> D-Tagatose 1,6-bisphosphate + ADP (R03236, EC 2.7.1.11). Catalysed by ATP-dependent phosphofructokinase / diphosphate-dependent phosphofructokinase: M5I08_05330.
* myo-Inositol 4-phosphate <=> myo-Inositol. myo-Inositol 4-phosphate + H2O <=> myo-Inositol + Orthophosphate (R01186, EC 3.1.3.25). Catalysed by myo-inositol-1(or 4)-monophosphatase: M5I08_09610.
* L-Glutamate 5-semialdehyde <=> L-Glutamate. L-Glutamate 5-semialdehyde + NAD+ + H2O <=> L-Glutamate + NADH + H+ (R00245, EC 1.2.1.88). Catalysed by 1-pyrroline-5-carboxylate dehydrogenase: pruA.
* 3'-Phosphoadenylyl sulfate <=> Adenylyl sulfate. 3'-Phosphoadenylyl sulfate + H2O <=> Adenylyl sulfate + Orthophosphate (R00508, EC 3.1.3.7). Catalysed by 3'(2'), 5'-bisphosphate nucleotidase: M5I08_14775.
* UDP-L-arabinose <=> UDP-L-arabinofuranose (R09009, EC 5.4.99.9). Catalysed by UDP-galactopyranose mutase: glf.
* sn-Glycerol 3-phosphate <=> Glycerol. sn-Glycerol 3-phosphate + H2O <=> Glycerol + Orthophosphate (R00841, EC 3.1.3.21). Catalysed by glycerol-1-phosphatase: M5I08_10110.
* sn-Glycerol 3-phosphate <=> Glycerone phosphate. sn-Glycerol 3-phosphate + NAD+ <=> Glycerone phosphate + NADH + H+ (R00842, EC 1.1.1.94). Catalysed by glycerol-3-phosphate dehydrogenase (NAD(P)+): M5I08_05460.
* sn-Glycerol 3-phosphate <=> Glycerone phosphate. sn-Glycerol 3-phosphate + NADP+ <=> Glycerone phosphate + NADPH + H+ (R00844, EC 1.1.1.94). Catalysed by glycerol-3-phosphate dehydrogenase (NAD(P)+): M5I08_05460.
* sn-Glycerol 3-phosphate <=> Glycerol. ATP + Glycerol <=> ADP + sn-Glycerol 3-phosphate (R00847, EC 2.7.1.30). Catalysed by glycerol kinase: glpK (M5I08_01205).
* N-Acetyl-D-glucosamine 6-phosphate <=> D-Glucosamine 6-phosphate. N-Acetyl-D-glucosamine 6-phosphate + H2O <=> D-Glucosamine 6-phosphate + Acetate (R02059, EC 3.5.1.25). Catalysed by N-acetylglucosamine-6-phosphate deacetylase: nagA (M5I08_08670).
* N-Acetyl-D-glucosamine 6-phosphate <=> N-Acetylmuramic acid 6-phosphate. (R)-Lactate + N-Acetyl-D-glucosamine 6-phosphate <=> N-Acetylmuramic acid 6-phosphate + H2O (R08555, EC 4.2.1.126). Catalysed by N-acetylmuramic acid 6-phosphate etherase: murQ (M5I08_02860).
* CDP-diacylglycerol <=> Phosphatidylglycerophosphate. CDP-diacylglycerol + sn-Glycerol 3-phosphate <=> CMP + Phosphatidylglycerophosphate (R01801, EC 2.7.8.5). Catalysed by CDP-diacylglycerol---glycerol-3-phosphate 3-phosphatidyltransferase: pgsA (M5I08_18580).
* D-Glucose 6-phosphate <=> D-Fructose 6-phosphate (R00771, EC 5.3.1.9). Catalysed by glucose-6-phosphate isomerase: pgi.
* D-Glucose 6-phosphate <=> 1D-myo-Inositol 3-phosphate (R07324, EC 5.5.1.4). Catalysed by myo-inositol-1-phosphate synthase: M5I08_24430.
* Cys-Gly <=> Glycine + L-Cysteine. Cys-Gly + H2O <=> L-Cysteine + Glycine (R00899, EC 3.4.11.2). Catalysed by aminopeptidase N: pepN (M5I08_11060).
* R-S-Cysteinylglycine <=> S-Substituted L-cysteine. R-S-Cysteinylglycine + H2O <=> S-Substituted L-cysteine + Glycine (R04951, EC 3.4.11.2). Catalysed by aminopeptidase N: pepN.
* L-Asparagine <=> L-Aspartate. ATP + L-Aspartate + L-Glutamine + H2O <=> AMP + Diphosphate + L-Asparagine + L-Glutamate (R00578, EC 6.3.5.4). Catalysed by asparagine synthase (glutamine-hydrolysing): M5I08_08055.
* ITP <=> IMP. ITP + H2O <=> IMP + Diphosphate (R00720, EC 3.6.1.66). Catalysed by XTP/dITP diphosphohydrolase: rdgB; nucleoside triphosphate diphosphatase: M5I08_07970.
* ITP <=> IDP. ATP + IDP <=> ADP + ITP (R00722, EC 2.7.4.6). Catalysed by nucleoside-diphosphate kinase: ndk.
* D-Ribose <=> D-Ribose 5-phosphate. ATP + D-Ribose <=> ADP + D-Ribose 5-phosphate (R01051, EC 2.7.1.15). Catalysed by ribokinase: M5I08_11270.
* Cob(I)alamin <=> Cobamide coenzyme. ATP + Cob(I)alamin <=> Triphosphate + Cobamide coenzyme (R01492, EC 2.5.1.17). Catalysed by cob(I)alamin adenosyltransferase: cobO.
* Pyridoxal <=> Pyridoxamine. Pyridoxamine + H2O + Oxygen <=> Pyridoxal + Ammonia + Hydrogen peroxide (R01710, EC 1.4.3.5). Catalysed by pyridoxamine 5'-phosphate oxidase: pdxH.
* Pyridoxal <=> Pyridoxine. Pyridoxine + Oxygen <=> Pyridoxal + Hydrogen peroxide (R01711, EC 1.4.3.5). Catalysed by pyridoxamine 5'-phosphate oxidase: pdxH.
* Nicotinamide D-ribonucleotide <=> NAD+. NAD+ + H2O <=> AMP + Nicotinamide D-ribonucleotide (R00103, EC 3.6.1.22, 3.6.1.9). Catalysed by NAD+ diphosphatase: nudC; nucleoside triphosphate diphosphatase: M5I08_07970.
* Nicotinamide D-ribonucleotide <=> NAD+. ATP + Nicotinamide D-ribonucleotide <=> Diphosphate + NAD+ (R00137, EC 2.7.7.18). Catalysed by nicotinate-nucleotide adenylyltransferase: nadD.
* Deoxyuridine <=> Uracil. Deoxyuridine + Orthophosphate <=> Uracil + 2-Deoxy-D-ribose 1-phosphate (R02484, EC 2.4.2.4). Catalysed by thymidine phosphorylase: M5I08_08745.
* beta-D-Fructose 6-phosphate <=> alpha-D-Glucose 6-phosphate. alpha-D-Glucose 6-phosphate <=> beta-D-Fructose 6-phosphate (R02740, EC 5.3.1.9). Catalysed by glucose-6-phosphate isomerase: pgi.
* 2-Deoxy-D-ribose 5-phosphate <=> D-Glyceraldehyde 3-phosphate. 2-Deoxy-D-ribose 5-phosphate <=> D-Glyceraldehyde 3-phosphate + Acetaldehyde (R01066, EC 4.1.2.4). Catalysed by deoxyribose-phosphate aldolase: deoC (M5I08_06400).
* 2-Deoxy-D-ribose 5-phosphate <=> Deoxyribose. 2-Deoxy-D-ribose 5-phosphate + ADP <=> Deoxyribose + ATP (R02750, EC 2.7.1.15). Catalysed by ribokinase: M5I08_11270.
* UDP-N-acetylmuramoyl-L-alanine <=> UDP-N-acetylmuramoyl-L-alanyl-D-glutamate. ATP + UDP-N-acetylmuramoyl-L-alanine + D-Glutamate <=> ADP + Orthophosphate + UDP-N-acetylmuramoyl-L-alanyl-D-glutamate (R02783, EC 6.3.2.9). Catalysed by UDP-N-acetylmuramoylalanine--D-glutamate ligase: murD (M5I08_13730).
* UDPMurNAc(oyl-L-Ala-D-gamma-Glu-L-Lys-D-Ala-D-Ala) <=> MurAc(oyl-L-Ala-D-gamma-Glu-L-Lys-D-Ala-D-Ala)-diphospho-undecaprenol. UDPMurNAc(oyl-L-Ala-D-gamma-Glu-L-Lys-D-Ala-D-Ala) + di-trans,poly-cis-Undecaprenyl phosphate <=> UMP + MurAc(oyl-L-Ala-D-gamma-Glu-L-Lys-D-Ala-D-Ala)-diphospho-undecaprenol (R05629, EC 2.7.8.13). Catalysed by phospho-N-acetylmuramoyl-pentapeptide-transferase: mraY.
* MurAc(oyl-L-Ala-D-gamma-Glu-L-Lys-D-Ala-D-Ala)-diphospho-undecaprenol <=> Undecaprenyl-diphospho-N-acetylmuramoyl-(N-acetylglucosamine)-L-alanyl-gamma-D-glutamyl-L-lysyl-D-alanyl-D-alanine. MurAc(oyl-L-Ala-D-gamma-Glu-L-Lys-D-Ala-D-Ala)-diphospho-undecaprenol + UDP-N-acetyl-alpha-D-glucosamine <=> Undecaprenyl-diphospho-N-acetylmuramoyl-(N-acetylglucosamine)-L-alanyl-gamma-D-glutamyl-L-lysyl-D-alanyl-D-alanine + UDP (R05662, EC 2.4.1.227). Catalysed by UDP-N-acetylglucosamine--N-acetylmuramyl-(pentapeptide) pyrophosphoryl-undecaprenol N-acetylglucosamine transferase: murG.
* XTP <=> Xanthosine 5'-phosphate. XTP + H2O <=> Xanthosine 5'-phosphate + Diphosphate (R02720, EC 3.6.1.66). Catalysed by XTP/dITP diphosphohydrolase: rdgB.
* Pantetheine <=> Pantetheine 4'-phosphate. ATP + Pantetheine <=> ADP + Pantetheine 4'-phosphate (R02971, EC 2.7.1.33). Catalysed by type I pantothenate kinase: coaA.
* UDP-N-acetylmuramoyl-L-alanine <=> UDP-N-acetylmuramate. ATP + UDP-N-acetylmuramate + L-Alanine <=> ADP + Orthophosphate + UDP-N-acetylmuramoyl-L-alanine (R03193, EC 6.3.2.8). Catalysed by UDP-N-acetylmuramate--alanine ligase: murC (M5I08_13715).
* Cyanate <=> Carbamate. Cyanate + H+ + HCO3- <=> CO2 + Carbamate (R03546, EC 4.2.1.104). Catalysed by cyanate lyase: cynS (M5I08_03210).
* Carbamate <=> Carbamoyl phosphate. ATP + Carbamate <=> ADP + Carbamoyl phosphate (R01395, EC 6.3.5.5). Catalysed by carbamoyl-phosphate synthase large subunit: carB; carbamoyl-phosphate synthase small subunit: carA.
* Glutaminyl-tRNA <=> L-Glutamyl-tRNA(Gln). Glutaminyl-tRNA + L-Glutamate + Orthophosphate + ADP <=> L-Glutamyl-tRNA(Gln) + L-Glutamine + ATP + H2O (R03905, EC 6.3.5.7). Catalysed by aspartyl-tRNA(Asn)/glutamyl-tRNA(Gln) amidotransferase subunit A: gatA (M5I08_05325); aspartyl-tRNA(Asn)/glutamyl-tRNA(Gln) amidotransferase subunit B: gatB (M5I08_05340); aspartyl-tRNA(Asn)/glutamyl-tRNA(Gln) amidotransferase subunit C: gatC (M5I08_05320).
* 3-Hydroxyisovaleryl-CoA <=> 3-Methylcrotonyl-CoA. 3-Hydroxyisovaleryl-CoA <=> 3-Methylcrotonyl-CoA + H2O (R04137, EC 4.2.1.17). Catalysed by enoyl-CoA hydratase: M5I08_20710; 3-hydroxyacyl-CoA dehydrogenase / enoyl-CoA hydratase / 3-hydroxybutyryl-CoA epimerase: M5I08_02080.
* (2S,3S)-3-Hydroxy-2-methylbutanoyl-CoA <=> 2-Methylacetoacetyl-CoA. (2S,3S)-3-Hydroxy-2-methylbutanoyl-CoA + NAD+ <=> 2-Methylacetoacetyl-CoA + NADH + H+ (R04203, EC 1.1.1.35). Catalysed by 3-hydroxyacyl-CoA dehydrogenase / enoyl-CoA hydratase / 3-hydroxybutyryl-CoA epimerase: M5I08_02080.
* (2S,3S)-3-Hydroxy-2-methylbutanoyl-CoA <=> 2-Methylbut-2-enoyl-CoA. (2S,3S)-3-Hydroxy-2-methylbutanoyl-CoA <=> 2-Methylbut-2-enoyl-CoA + H2O (R04204, EC 4.2.1.17). Catalysed by enoyl-CoA hydratase: M5I08_20710; 3-hydroxyacyl-CoA dehydrogenase / enoyl-CoA hydratase / 3-hydroxybutyryl-CoA epimerase: M5I08_02080.
* Cortolone <=> Tetrahydrocortisone. Cortolone + NAD+ <=> Tetrahydrocortisone + NADH + H+ (R04831, EC 1.1.1.53). Catalysed by 3alpha(or 20beta)-hydroxysteroid dehydrogenase: M5I08_16260.
* Cortol <=> Urocortisol. Cortol + NAD+ <=> Urocortisol + NADH + H+ (R04834, EC 1.1.1.53). Catalysed by 3alpha(or 20beta)-hydroxysteroid dehydrogenase: M5I08_16260.
* Pregnanediol <=> Pregnanolone. Pregnanediol + NAD+ <=> Pregnanolone + NADH + H+ (R04847, EC 1.1.1.53). Catalysed by 3alpha(or 20beta)-hydroxysteroid dehydrogenase: M5I08_16260.
* L-Selenocystathionine <=> Selenohomocysteine. L-Selenocystathionine + H2O <=> Selenohomocysteine + Ammonia + Pyruvate (R04941, EC 4.4.1.13). Catalysed by cysteine-S-conjugate beta-lyase: M5I08_14880.
* Selenohomocysteine <=> L-Selenomethionine. Selenohomocysteine + 5-Methyltetrahydropteroyltri-L-glutamate <=> L-Selenomethionine + Tetrahydropteroyltri-L-glutamate (R09365, EC 2.1.1.13, 2.1.1.14). Catalysed by 5-methyltetrahydrofolate--homocysteine methyltransferase: metH; 5-methyltetrahydropteroyltriglutamate--homocysteine methyltransferase: metE.
* L-Selenomethionine <=> Selenomethionyl-tRNA(Met). ATP + L-Selenomethionine + tRNA(Met) <=> AMP + Diphosphate + Selenomethionyl-tRNA(Met) (R04773, EC 6.1.1.10). Catalysed by methionyl-tRNA synthetase: metG (M5I08_07570).
* Chloroacetic acid <=> Glycolate. Chloroacetic acid + H2O <=> Glycolate + Hydrochloric acid (R05287, EC 3.8.1.2). Catalysed by 2-haloacid dehalogenase: M5I08_22335.
* cis-2-Chloro-4-carboxymethylenebut-2-en-1,4-olide <=> 2-Chloromaleylacetate. cis-2-Chloro-4-carboxymethylenebut-2-en-1,4-olide + H2O <=> 2-Chloromaleylacetate (R05511, EC 3.1.1.45). Catalysed by carboxymethylenebutenolidase: M5I08_16345, M5I08_18690.
* Cobalt-precorrin 3 <=> Cobalt-precorrin 4. Cobalt-precorrin 3 + S-Adenosyl-L-methionine <=> Cobalt-precorrin 4 + S-Adenosyl-L-homocysteine (R05809, EC 2.1.1.131). Catalysed by precorrin-2 C20-methyltransferase / precorrin-3B C17-methyltransferase: M5I08_13320.
* 4-Fluoromuconolactone <=> 2-Maleylacetate. 4-Fluoromuconolactone + H2O <=> 2-Maleylacetate + Hydrofluoric acid (R08121, EC 3.1.1.45). Catalysed by carboxymethylenebutenolidase: M5I08_16345, M5I08_18690.
* (S)-2-Aminobutanoate <=> 2-Oxobutanoate. (S)-2-Aminobutanoate + 2-Oxoglutarate <=> 2-Oxobutanoate + L-Glutamate (R10991, EC 2.6.1.42). Catalysed by branched-chain amino acid aminotransferase: M5I08_14000.
* (S)-2-Aminobutanoate <=> gamma-L-Glutamyl-L-2-aminobutyrate. ATP + L-Glutamate + (S)-2-Aminobutanoate <=> ADP + Orthophosphate + gamma-L-Glutamyl-L-2-aminobutyrate (R10993, EC 6.3.2.2). Catalysed by glutamate---cysteine ligase: egtA.
* Butane <=> 1-Butanol. Butane + NADH + H+ + Oxygen <=> 1-Butanol + NAD+ + H2O (R11448, EC 1.14.13.230). Catalysed by butane monooxygenase alpha subunit: M5I08_04105.
* Bilirubin <=> Biliverdin. Bilirubin + Oxidised coenzyme F420-(gamma-Glu)n <=> Biliverdin + Reduced coenzyme F420-(gamma-Glu)n (R12481, EC 1.3.98.-). Catalysed by F420H(2)-dependent biliverdin reductase: M5I08_13295.

[Other genes on the map]
* atpB (M5I08_14600): F-type H+-transporting ATPase subunit a [K02108]
* M5I08_14585: F0F1 ATP synthase subunit B/delta [K02109]
* atpA (M5I08_14580): F-type H+/Na+-transporting ATPase subunit alpha [K02111; EC 7.1.2.2, 7.2.2.1]
* atpD (M5I08_14570): F-type H+/Na+-transporting ATPase subunit beta [K02112; EC 7.1.2.2, 7.2.2.1]
* M5I08_14565: F0F1 ATP synthase subunit epsilon [K02114]
* ctaD (M5I08_05070): cytochrome c oxidase subunit I [K02274; EC 7.1.1.9]
* ctaD (M5I08_23890): cytochrome c oxidase subunit I [K02274; EC 7.1.1.9]
* M5I08_13770: penicillin-binding protein 2 [K03587; EC 3.4.16.4]
* M5I08_13925: ubiquinol-cytochrome c reductase iron-sulfur subunit [K03890; EC 7.1.1.8]
* pbpA (M5I08_00110): penicillin-binding protein A [K05364]
* dacB (M5I08_21835): serine-type D-Ala-D-Ala carboxypeptidase/endopeptidase (penicillin-binding protein 4) [K07259; EC 3.4.16.4, 3.4.21.-]
* M5I08_23785: acyl-CoA desaturase [K22769; EC 1.14.19.-]

[Modules complete in this genome]
* Valine/isoleucine biosynthesis, pyruvate => valine / 2-oxobutanoate => isoleucine (M00019)
* Serine biosynthesis, glycerate-3P => serine (M00020)
* Cysteine biosynthesis, serine => cysteine (M00021)
* Histidine biosynthesis, PRPP => histidine (M00026)
* Ornithine biosynthesis, glutamate => ornithine (M00028)
* De novo purine biosynthesis, PRPP + glutamine => IMP (M00048)
* Adenine ribonucleotide biosynthesis, IMP => ADP,ATP (M00049)
* Pyrimidine ribonucleotide biosynthesis, UMP => UDP/UTP,CDP/CTP (M00052)
* beta-Oxidation, acyl-CoA synthesis (M00086)
* Formaldehyde assimilation, ribulose monophosphate pathway (M00345)
* NADH:quinone oxidoreductase, prokaryotes (M00144)
* Succinate dehydrogenase, prokaryotes (M00149)
* Citrate cycle, first carbon oxidation, oxaloacetate => 2-oxoglutarate (M00010)
* Citrate cycle, second carbon oxidation, 2-oxoglutarate => oxaloacetate (M00011)
* Glyoxylate cycle (M00012)
* Glycolysis, core module involving three-carbon compounds (M00002)
* Gluconeogenesis, oxaloacetate => fructose-6P (M00003)
* Pentose phosphate pathway, oxidative phase, glucose-6P => ribulose-5P (M00006)
* Glycolysis (Embden-Meyerhof pathway), glucose => pyruvate (M00001)
* Pantothenate biosynthesis, valine/L-aspartate => pantothenate (M00119)
* Pentose phosphate pathway, non-oxidative phase, fructose-6P => ribose-5P (M00007)
* Proline biosynthesis, glutamate => proline (M00015)
* Lysine biosynthesis, succinyl-DAP pathway, aspartate => lysine (M00016)
* Coenzyme A biosynthesis, pantothenate => CoA (M00120)
* Cobalamin biosynthesis, cobyrinate a,c-diamide => cobalamin (M00122)
* Biotin biosynthesis, pimeloyl-ACP/CoA => biotin (M00123)
* Assimilatory sulfate reduction, sulfate => H2S (M00176)
* Cytochrome bc1 complex respiratory unit (M00151)
* Cytochrome c oxidase, prokaryotes (M00155)
* UDP-Glc biosynthesis, Glc => UDP-Glc (M00549)
* Galactose degradation, Leloir pathway, galactose => alpha-D-glucose-1P (M00632)
* Assimilatory nitrate reduction, nitrate => ammonia (M00531)
* UDP-Gal biosynthesis, Gal => UDP-Gal (M00554)
* Isoleucine biosynthesis, threonine => 2-oxobutanoate => isoleucine (M00570)
* F-type ATPase, prokaryotes and chloroplasts (M00157)
* Phosphate acetyltransferase-acetate kinase pathway, acetyl-CoA => acetate (M00579)
* Pentose phosphate pathway, archaea, fructose-6P => ribose-5P (M00580)
* Leucine biosynthesis, 2-oxoisovalerate => 2-oxoisocaproate (M00432)
* Fatty acid biosynthesis, elongation (M00083)
* Pyruvate oxidation, pyruvate => acetyl-CoA (M00307)
* dTDP-L-Rha biosynthesis, Glc-1P => dTDP-L-Rha (M00793)
* Glycogen biosynthesis, glucose-1P => glycogen/starch (M00854)
* Lipoic acid biosynthesis, plants and bacteria, octanoyl-ACP => dihydrolipoyl-E2/H (M00881)
* Pyrimidine deoxyribonucleotide biosynthesis, UDP => dTTP (M00938)
* UDP-GlcNAc biosynthesis, prokaryotes, Fru-6P => UDP-GlcNAc (M00909)
* Pyridoxal phosphate biosynthesis, R5P + glyceraldehyde-3P + glutamine => pyridoxal-P (M00916)
* UDP-MurNAc biosynthesis, Fru-6P => UDP-MurNAc (M00995)
* Ergothioneine biosynthesis, bacteria, histidine => ergothioneine (M01062)
* Ornithine-ammonia cycle (M00978)
* Mycolic acid biosynthesis, meromycolic acid + alpha-carboxyacyl-CoA + trehalose => TMM => TDM/mAGP/GMM (M00887)
* UDP-Galf biosynthesis, UDP-Glc => UDP-Galf (M01004)
* GDP-Man biosynthesis, Fru-6P => GDP-Man (M01000)

[Related pathways]
* Glycolysis / Gluconeogenesis; Citrate cycle (TCA cycle); Pentose phosphate pathway; Pentose and glucuronate interconversions; Fructose and mannose metabolism; Galactose metabolism; Ascorbate and aldarate metabolism; Fatty acid biosynthesis; Fatty acid degradation; Ubiquinone and other terpenoid-quinone biosynthesis; Oxidative phosphorylation; Arginine biosynthesis; Purine metabolism; Pyrimidine metabolism; Alanine, aspartate and glutamate metabolism; Glycine, serine and threonine metabolism; Monobactam biosynthesis; Cysteine and methionine metabolism; Valine, leucine and isoleucine degradation; Valine, leucine and isoleucine biosynthesis; Lysine biosynthesis; Lysine degradation; Arginine and proline metabolism; Carbapenem biosynthesis; Histidine metabolism; Tyrosine metabolism; Phenylalanine metabolism; Chlorocyclohexane and chlorobenzene degradation; Benzoate degradation; Fluorobenzoate degradation; Tryptophan metabolism; Phenylalanine, tyrosine and tryptophan biosynthesis; Novobiocin biosynthesis; beta-Alanine metabolism; Taurine and hypotaurine metabolism; Phosphonate and phosphinate metabolism; Selenocompound metabolism; Cyanoamino acid metabolism; D-Amino acid metabolism; Glutathione metabolism; Starch and sucrose metabolism; Other types of O-glycan biosynthesis; Mannose type O-glycan biosynthesis; Amino sugar and nucleotide sugar metabolism; Streptomycin biosynthesis; Polyketide sugar unit biosynthesis; Acarbose and validamycin biosynthesis; Lipopolysaccharide biosynthesis; O-Antigen nucleotide sugar biosynthesis; O-Antigen repeat unit biosynthesis; Exopolysaccharide biosynthesis; Peptidoglycan biosynthesis; Teichoic acid biosynthesis; Glycerolipid metabolism; Inositol phosphate metabolism; Glycerophospholipid metabolism; Lipoarabinomannan (LAM) biosynthesis; Arabinogalactan biosynthesis - Mycobacterium; Pyruvate metabolism; Toluene degradation; Chloroalkane and chloroalkene degradation; Naphthalene degradation; Aminobenzoate degradation; Glyoxylate and dicarboxylate metabolism; Propanoate metabolism; Styrene degradation; Butanoate metabolism; C5-Branched dibasic acid metabolism; One carbon pool by folate; Methane metabolism; Thiamine metabolism; Riboflavin metabolism; Vitamin B6 metabolism; Nicotinate and nicotinamide metabolism; Pantothenate and CoA biosynthesis; Biotin metabolism; Lipoic acid metabolism; Folate biosynthesis; Porphyrin metabolism; Terpenoid backbone biosynthesis; Limonene degradation; Carotenoid biosynthesis; Pinene, camphor and geraniol degradation; Nitrogen metabolism; Sulfur metabolism; Caprolactam degradation; Drug metabolism - other enzymes; Steroid degradation; Biosynthesis of unsaturated fatty acids; Biosynthesis of siderophore group nonribosomal peptides
